Path2Models BMID000000140443: Cysteine and methionine metabolism
Organism: Streptococcus pneumoniae serotype 4 (strain ATCC BAA-334 / TIGR4)
34 reactions and 29 genes.
The model assigns no subsystems; reactions are grouped by the KEGG pathway of their KEGG reaction, so a group may be only a fragment of its pathway. Arrows are two-way because the pipeline did not curate directions.

reaction | equation | compartment | EC | gene rule | PMID
MNXR861_i: ATP:L-aspartate 4-phosphotransferase | ATP + L-aspartate(1-) ⇌ 4-phosphonato-L-aspartic acid(2-) + ADP | intracellular | 2.7.2.4 | SP_0413 or MetaCyc_GHGN_419_MONOMER | -
MNXR832_i: L-Aspartate-4-semialdehyde:NADP+ oxidoreductase (phosphorylating) | H(+) + 4-phosphonato-L-aspartic acid(2-) + NADPH ⇌ L-aspartate 4-semialdehyde + NADP(+) + phosphate | intracellular | 1.2.1.11 | SP_1013 or MetaCyc_GHGN_1018_MONOMER | -
MNXR3044_i: L-Homoserine:NAD+ oxidoreductase | H(+) + NADH(2-) + L-aspartate 4-semialdehyde ⇌ L-homoserine zwitterion + NAD(+) | intracellular | 1.1.1.3 | SP_1361 | -
MNXR3045_i: L-homoserine:NADP+ oxidoreductase | H(+) + L-aspartate 4-semialdehyde + NADPH ⇌ L-homoserine zwitterion + NADP(+) | intracellular | 1.1.1.3 | SP_1361 or MetaCyc_GHGN_1367_MONOMER | -
MNXR3051_i: Succinyl-CoA:L-homoserine O-succinyltransferase | CoA + O-succinyl-L-homoserinate(1-) ⇌ L-homoserine zwitterion + succinyl-CoA(5-) | intracellular | 2.3.1.46 | SP_1576 | -
MNXR31849_i: 3-Mercaptolactate:NAD+ oxidoreductase | H(+) + NADH(2-) + 3-mercaptopyruvate ⇌ NAD(+) + 3-Mercaptolactate | intracellular | 1.1.1.27 | SP_1220 | -
MNXR55735_i: Methylthioadenosine methylthioribohydrolase | adenine + 5-S-methyl-5-thio-alpha-D-ribofuranose ⇌ 5'-S-methyl-5'-thioadenosine + H2O | intracellular | 3.2.2.16, 3.2.2.9 | SP_0991 | -
MNXR4892_i: S-adenosylmethioninamine:putrescine 3-aminopropyltransferase | H(+) + spermidine(3+) + 5'-S-methyl-5'-thioadenosine ⇌ putrescine + S-adenosylmethioninaminium | intracellular | 2.5.1.16 | SP_0918 or MetaCyc_GHGN_922_MONOMER | -
MNXR4895_i: S-adenosylmethioninamine:spermidine 3-aminopropyltransferase | H(+) + 5'-S-methyl-5'-thioadenosine + spermine(4+) ⇌ spermidine(3+) + S-adenosylmethioninaminium | intracellular | 2.5.1.16, 2.5.1.22 | SP_0918 | -
MNXR484_i: S-adenosyl-L-methionine carboxy-lyase [(5-deoxy-5-adenosyl)(3-aminopropyl)methylsulfonium-forming] | H(+) + S-adenosyl-L-methionine ⇌ CO(2) + S-adenosylmethioninaminium | intracellular | 4.1.1.50 | - | -
MNXR1361_i: L-cystathionine L-homocysteine-lyase (deaminating; pyruvate-forming) | H2O + L-cystathionine dizwitterion ⇌ homocysteine zwitterion + NH4(+) + pyruvate | intracellular | 4.4.1.8 | SP_1524 or MetaCyc_GHGN_1531_MONOMER | -
MNXR7613_i: 5-Methyltetrahydropteroyltri-L-glutamate:L-homocysteine S-methyltransferase | homocysteine zwitterion + 5-methyltetrahydropteroyltri-L-glutamate(4-) ⇌ tetrahydropteroyltri-L-glutamate(4-) + L-methionine zwitterion | intracellular | 2.1.1.14 | SP_0585 or MetaCyc_GHGN_589_MONOMER | -
MNXR3487_i: ATP:L-methionine S-adenosyltransferase | H2O + ATP + L-methionine zwitterion ⇌ diphosphate(3-) + S-adenosyl-L-methionine + phosphate | intracellular | 2.5.1.6 | SP_0762 or MetaCyc_GHGN_764_MONOMER | -
MNXR59724_i: S-Adenosyl-L-methionine:DNA (cytosine-5-)-methyltransferase | H(+) + a DNA 5-methylcytosine + S-adenosyl-L-homocysteine ⇌ DNA-Cytosines + S-adenosyl-L-methionine | intracellular | 2.1.1.37 | SP_1336 | -
MNXR2929_i: S-Adenosyl-L-methionine:L-homocysteine S-methyltransferase | H(+) + S-adenosyl-L-homocysteine + L-methionine zwitterion ⇌ homocysteine zwitterion + S-adenosyl-L-methionine | intracellular | 2.1.1.-, 2.1.1.10 | SP_0585 | -
MNXR4623_i: S-(5-deoxy-D-ribos-5-yl)-L-homocysteine homocysteine-lyase [(4S)-4,5-dihydroxypentan-2,3-dione-forming] | homocysteine zwitterion + (S)-4,5-dihydroxypentane-2,3-dione ⇌ S-(5-deoxy-D-ribos-5-yl)-L-homocysteine zwitterion | intracellular | 4.4.1.21 | SP_0340 or MetaCyc_GHGN_346_MONOMER | -
MNXR579_i: S-Adenosyl-L-homocysteine homocysteinylribohydrolase | adenine + S-(5-deoxy-D-ribos-5-yl)-L-homocysteine zwitterion ⇌ S-adenosyl-L-homocysteine + H2O | intracellular | 3.2.2.9 | SP_0991 or MetaCyc_GHGN_995_MONOMER | -
MNXR32404_i: O4-succinyl-L-homoserine:hydrogen sulfide S-(3-amino-3-carboxypropyl)transferase | O-succinyl-L-homoserinate(1-) + hydrogen sulfide ⇌ homocysteine zwitterion + succinate(2-) | intracellular | 2.5.1.-, 2.5.1.48, 4.2.99.9 | SP_1525 | -
MNXR14935_i: O-acetyl-L-homoserine acetate-lyase (L-homocysteine forming) | H(+) + thioredoxin + trioxidosulfanidosulfate(1-) + O-acetyl-L-homoserine zwitterion ⇌ homocysteine zwitterion + thioredoxin disulfide + acetate + HSO(3)(-) | intracellular | 2.5.1.49 | SP_1525 | -
MNXR30965_i: O3-acetyl-L-serine:hydrogen-sulfide 2-amino-2-carboxyethyltransferase | acetate + L-cysteine zwitterion ⇌ O-acetyl-L-serine zwitterion + hydrogen sulfide | intracellular | 2.5.1.47, 2.5.1.49, 2.5.1.65, 4.2.99.8 | SP_2210 or MetaCyc_GHGN_2269_MONOMER | -
MNXR4808_i: acetyl-CoA:L-serine O-acetyltransferase | CoA + O-acetyl-L-serine zwitterion ⇌ acetyl-CoA(4-) + L-serine | intracellular | 2.3.1.30 | SP_0589 or MetaCyc_GHGN_593_MONOMER | -
MNXR4815_i: L-Serine hydro-lyase | 2-aminoacrylic acid + H2O ⇌ L-serine | intracellular | 4.3.1.17 | SP_0105 or SP_0106 | -
MNXR1363_i: L-serine hydro-lyase (adding homocysteine; L-cystathionine-forming) | H2O + L-cystathionine dizwitterion ⇌ homocysteine zwitterion + L-serine | intracellular | 4.2.1.22 | MetaCyc_GHGN_2269_MONOMER | -
MNXR3495_i: 5-Methyltetrahydrofolate:L-homocysteine S-methyltransferase | L-methionine zwitterion + (6S)-5,6,7,8-tetrahydrofolate ⇌ homocysteine zwitterion + 5-methyltetrahydrofolate(2-) | intracellular | 2.1.1.13, 2.1.1.14 | SP_0585 | -
MNXR949_i: Trimethylaminoacetate:L-homosysteine S-methyltransferase | homocysteine zwitterion + betaine ⇌ N,N-dimethylglycine zwitterion + L-methionine zwitterion | intracellular | 2.1.1.5 | SP_0585 | -
MNXR30666_i: O-acetyl-L-homoserine:hydrogen sulfide S-(3-amino-3-carboxypropyl)transferase | O-acetyl-L-homoserine zwitterion + hydrogen sulfide ⇌ homocysteine zwitterion + acetate | intracellular | 2.5.1.49, 4.2.99.10, 4.2.99.8 | SP_1525 | -
MNXR3488_i: O-Acetyl-L-homoserine succinate-lyase (adding cysteine) | H(+) + acetate + L-cystathionine dizwitterion ⇌ L-cysteine zwitterion + O-acetyl-L-homoserine zwitterion | intracellular | 2.5.1.48, 2.5.1.49, 4.2.99.9 | SP_1525 | -
MNXR32753_i: L-Cysteine hydrogen-sulfide-lyase (deaminating; pyruvate-forming) | H2O + L-cysteine zwitterion ⇌ H(+) + NH4(+) + pyruvate + hydrogen sulfide | intracellular | 4.1.99.1, 4.4.1.1, 4.4.1.8 | SP_1524 | -
MNXR1351_i: L-Cystine L-Cysteine-lyase (deaminating) | H2O + L-cystine zwitterion ⇌ NH4(+) + pyruvate + 3-disulfanyl-L-alanine zwitterion | intracellular | 4.4.1.1, 4.4.1.8 | SP_1524 | -
MNXR4845_i: O-Succinyl-L-homoserine succinate-lyase (deaminating; 2-oxobutanoate-forming) | H(+) + H2O + O-succinyl-L-homoserinate(1-) ⇌ 2 H(+) + NH4(+) + 2-oxobutanoate + succinate(2-) | intracellular | 2.5.1.48, 4.2.99.9 | SP_1525 or MetaCyc_GHGN_1531_MONOMER | -
MNXR1358_i: L-cystathionine cysteine-lyase (deaminating; 2-oxobutanoate-forming) | H2O + L-cystathionine dizwitterion ⇌ NH4(+) + 2-oxobutanoate + L-cysteine zwitterion | intracellular | 4.4.1.1 | MetaCyc_GHGN_2269_MONOMER | -
MNXR4843_i: O-Succinyl-L-homoserine succinate-lyase (adding cysteine) | H(+) + succinate(2-) + L-cystathionine dizwitterion ⇌ L-cysteine zwitterion + O-succinyl-L-homoserinate(1-) | intracellular | 2.5.1.48, 4.2.99.9 | SP_1525 or MetaCyc_GHGN_1531_MONOMER | -
MNXR1354_i: O3-Acetyl-L-serine acetate-lyase (adding hydrogen sulfide) | H(+) + S-sulfo-L-cysteine + acetate ⇌ trioxidosulfanidosulfate(1-) + O-acetyl-L-serine zwitterion | intracellular | 2.5.1.47, 2.5.1.48 | MetaCyc_GHGN_2269_MONOMER | -
MNXR31786_i: L-cysteate:2-oxoglutarate aminotransferase | 2-oxoglutarate + L-cysteate(1-) ⇌ 3-sulfonatopyruvate(2-) + L-glutamate | intracellular | 2.6.1.1 | MetaCyc_GHGN_1550_MONOMER | -

Genes: SP_0413, MetaCyc_GHGN_419_MONOMER, SP_1013, MetaCyc_GHGN_1018_MONOMER, SP_1361, MetaCyc_GHGN_1367_MONOMER, SP_0991, SP_0918, MetaCyc_GHGN_922_MONOMER, SP_1524, MetaCyc_GHGN_1531_MONOMER, SP_0585, MetaCyc_GHGN_589_MONOMER, SP_0762, MetaCyc_GHGN_764_MONOMER, SP_1336, SP_0340, MetaCyc_GHGN_346_MONOMER, MetaCyc_GHGN_995_MONOMER, SP_1525, SP_2210, MetaCyc_GHGN_2269_MONOMER, SP_0589, MetaCyc_GHGN_593_MONOMER, SP_0105, SP_0106, SP_1220, SP_1576, MetaCyc_GHGN_1550_MONOMER